Reactions with no subsystem in Lacticaseibacillus casei DSM 20011 = JCM 1134 = ATCC 393 (part 1 of 2)
Subsystem of Lactobacillus_casei_DSM_20011_=_JCM_1134_SEED_model (KayMug04/lcaseidsm20011-), a genome-scale metabolic model of Lacticaseibacillus casei DSM 20011 = JCM 1134 = ATCC 393. It holds 364 reactions and 205 genes.

1. EX_cpd08636_b
   4-5-dihydroxy-2-3-pentanedione <=>  (cytosol_0)

2. EX_cpd15302_b
   glycogen(n-1) <=>  (cytosol_0)

3. EX_cpd11416_b
   Biomass <=>  (cytosol_0)

4. EX_cpd00067_b
   H+ <=>  (extracellular_0)

5. EX_cpd11576_b
   L-methionine R-oxide <=>  (extracellular_0)

6. EX_cpd04097_b
   Pb <=>  (extracellular_0)

7. EX_cpd00033_b
   Glycine <=>  (extracellular_0)

8. EX_cpd01030_b
   Salicin <=>  (extracellular_0)

9. EX_cpd01012_b
   Cd2+ <=>  (extracellular_0)

10. EX_cpd00276_b
   GLUM <=>  (extracellular_0)

11. EX_cpd00082_b
   D-Fructose <=>  (extracellular_0)

12. EX_cpd00080_b
   Glycerol-3-phosphate <=>  (extracellular_0)

13. EX_cpd00001_b
   H2O <=>  (extracellular_0)

14. EX_cpd00058_b
   Cu2+ <=>  (extracellular_0)

15. EX_cpd00314_b
   D-Mannitol <=>  (extracellular_0)

16. EX_cpd00222_b
   GLCN <=>  (extracellular_0)

17. EX_cpd00013_b
   NH3 <=>  (extracellular_0)

18. EX_cpd00179_b
   Maltose <=>  (extracellular_0)

19. EX_cpd00100_b
   Glycerol <=>  (extracellular_0)

20. EX_cpd00060_b
   L-Methionine <=>  (extracellular_0)

21. EX_cpd00681_b
   Choline sulfate <=>  (extracellular_0)

22. EX_cpd00034_b
   Zn2+ <=>  (extracellular_0)

23. EX_cpd00098_b
   Choline <=>  (extracellular_0)

24. EX_cpd00076_b
   Sucrose <=>  (extracellular_0)

25. EX_cpd03198_b
   Melibiose <=>  (extracellular_0)

26. EX_cpd01171_b
   Dulcose <=>  (extracellular_0)

27. EX_cpd00550_b
   D-Serine <=>  (extracellular_0)

28. EX_cpd00054_b
   L-Serine <=>  (extracellular_0)

29. EX_cpd00154_b
   Xylose <=>  (extracellular_0)

30. EX_cpd00637_b
   D-Methionine <=>  (extracellular_0)

31. EX_cpd00122_b
   N-Acetyl-D-glucosamine <=>  (extracellular_0)

32. EX_cpd08306_b
   Butyro-betaine <=>  (extracellular_0)

33. EX_cpd03696_b
   Ursin <=>  (extracellular_0)

34. EX_cpd00208_b
   LACT <=>  (extracellular_0)

35. EX_cpd00309_b
   XAN <=>  (extracellular_0)

36. EX_cpd00220_b
   Riboflavin <=>  (extracellular_0)

37. EX_cpd01262_b
   Amylotriose <=>  (extracellular_0)

38. EX_cpd00588_b
   Sorbitol <=>  (extracellular_0)

39. EX_cpd00117_b
   D-Alanine <=>  (extracellular_0)

40. EX_cpd00254_b
   Mg <=>  (extracellular_0)

41. EX_cpd00138_b
   D-Mannose <=>  (extracellular_0)

42. EX_cpd00039_b
   L-Lysine <=>  (extracellular_0)

43. EX_cpd00540_b
   BET <=>  (extracellular_0)

44. EX_cpd10516_b
   fe3 <=>  (extracellular_0)

45. EX_cpd00971_b
   Na+ <=>  (extracellular_0)

46. EX_cpd00030_b
   Mn2+ <=>  (extracellular_0)

47. EX_cpd00149_b
   Co2+ <=>  (extracellular_0)

48. EX_cpd11597_b
   ARSENOBETAINE <=>  (extracellular_0)

49. EX_cpd01914_b
   L-Methionine S-oxide <=>  (extracellular_0)

50. EX_cpd00531_b
   Hg2+ <=>  (extracellular_0)

51. EX_cpd00027_b
   D-Glucose <=>  (extracellular_0)

52. EX_cpd00794_b
   TRHL <=>  (extracellular_0)

53. EX_cpd08305_b
   crotonobetaine <=>  (extracellular_0)

54. EX_cpd01329_b
   Maltohexaose <=>  (extracellular_0)

55. EX_cpd00007_b
   O2 <=>  (extracellular_0)

56. EX_cpd00092_b
   Uracil <=>  (extracellular_0)

57. EX_cpd00053_b
   L-Glutamine <=>  (extracellular_0)

58. EX_cpd00205_b
   K+ <=>  (extracellular_0)

59. EX_cpd00305_b
   Thiamin <=>  (extracellular_0)

60. EX_cpd00158_b
   CELB <=>  (extracellular_0)

61. EX_cpd00121_b
   L-Inositol <=>  (extracellular_0)

62. EX_cpd00011_b
   CO2 <=>  (extracellular_0)

63. EX_cpd01017_b
   Cys-Gly <=>  (extracellular_0)

64. EX_cpd00010_b
   CoA <=>  (extracellular_0)

65. EX_cpd00048_b
   Sulfate <=>  (extracellular_0)

66. EX_cpd00028_b
   Heme <=>  (extracellular_0)

67. EX_cpd01080_b
   ocdca <=>  (extracellular_0)

68. EX_cpd11606_b
   Menaquinone 7 <=>  (extracellular_0)

69. EX_cpd00355_b
   Nicotinamide ribonucleotide <=>  (extracellular_0)

70. EX_cpd00065_b
   L-Tryptophan <=>  (extracellular_0)

71. EX_cpd00063_b
   Ca2+ <=>  (extracellular_0)

72. EX_cpd15606_b
   Gly-Tyr <=>  (extracellular_0)

73. EX_cpd00264_b
   Spermidine <=>  (extracellular_0)

74. EX_cpd00156_b
   L-Valine <=>  (extracellular_0)

75. EX_cpd00393_b
   Folate <=>  (extracellular_0)

76. EX_cpd15604_b
   Gly-Leu <=>  (extracellular_0)

77. EX_cpd00099_b
   Cl- <=>  (extracellular_0)

78. EX_cpd00322_b
   L-Isoleucine <=>  (extracellular_0)

79. EX_cpd00111_b
   Oxidized glutathione <=>  (extracellular_0)

80. EX_cpd15605_b
   Gly-Phe <=>  (extracellular_0)

81. EX_cpd00051_b
   L-Arginine <=>  (extracellular_0)

82. N-Acyl-L-aspartate amidohydrolase (rxn00390_c0), EC 3.5.1.15
   H2O + N-Acyl-L-aspartate <=> L-Aspartate + Carboxylic acid  (cytosol_0)
   Genes: fig|1423732.4.peg.2555

83. aminopeptidase (rxn12637_c0), EC 3.4.13.18
   H2O + gly-asp-L <=> Glycine + L-Aspartate  (cytosol_0)
   Genes: fig|1423732.4.peg.1299 or fig|1423732.4.peg.943

84. Gly-Phe aminopeptidase (rxn12846_c0), EC 3.4.11.2
   H2O + Gly-Phe <=> Glycine + L-Phenylalanine  (cytosol_0)
   Genes: fig|1423732.4.peg.1299 or fig|1423732.4.peg.943

85. aminopeptidase (rxn12641_c0), EC 3.4.13.18
   H2O + L-alanylglycine <=> Glycine + L-Alanine  (cytosol_0)
   Genes: fig|1423732.4.peg.1299 or fig|1423732.4.peg.943

86. Gly-Try aminopeptidase (rxn12847_c0), EC 3.4.11.2
   H2O + Gly-Tyr <=> Glycine + L-Tyrosine  (cytosol_0)
   Genes: fig|1423732.4.peg.1299 or fig|1423732.4.peg.943

87. aminopeptidase (rxn12646_c0), EC 3.4.13.18
   H2O + Gly-Gln <=> Glycine + L-Glutamine  (cytosol_0)
   Genes: fig|1423732.4.peg.1299 or fig|1423732.4.peg.943

88. Gly-Cys aminopeptidase (rxn12844_c0), EC 3.4.11.2
   H2O + Gly-Cys <=> Glycine + L-Cysteine  (cytosol_0)
   Genes: fig|1423732.4.peg.1299 or fig|1423732.4.peg.943

89. methionyl aminopeptidase (rxn12634_c0)
   H2O + gly-glu-L <=> L-Glutamate + Glycine  (cytosol_0)
   Genes: fig|1423732.4.peg.1299 or fig|1423732.4.peg.943

90. 10-Formyltetrahydrofolate:L-glutamate ligase (ADP-forming) (rxn01210_c0), EC 6.3.2.12, 6.3.2.17
   ATP + L-Glutamate + 10-Formyltetrahydrofolate => ADP + Phosphate + H+ + 10-Formyl-THF-L-glutamate  (cytosol_0)
   Genes: (fig|1423732.4.peg.413) and (fig|1423732.4.peg.413)

91. methionyl aminopeptidase (rxn12640_c0)
   H2O + ala-L-glu-L <=> L-Glutamate + L-Alanine  (cytosol_0)
   Genes: fig|1423732.4.peg.1299 or fig|1423732.4.peg.943

92. 4-Hydroxy-L-glutamate:2-oxoglutarate aminotransferase (rxn02339_c0), EC 2.6.1.23
   2-Oxoglutarate + 4-Hydroxy-L-glutamate <=> L-Glutamate + 4-Hydroxy-2-oxoglutarate  (cytosol_0)
   Genes: fig|1423732.4.peg.26

93. ATP:L-glutamate 1-phosphotransferase (rxn00181_c0), EC 2.7.2.13
   ATP + L-Glutamate + H+ <=> ADP + L-Glutamyl 1-phosphate  (cytosol_0)
   Genes: fig|1423732.4.peg.233

94. GramPositiveBiomass auto biomass (bio1)
   41.2914 ATP + 0.00793966 NAD + 0.00793966 NADP + 0.00793966 CoA + 0.00793966 FAD + 0.00793966 Pyridoxal phosphate + 0.00793966 S-Adenosyl-L-methionine + 0.261005 L-Glutamate + 0.00793966 Heme + 0.00793966 Mn2+ + 0.409331 Glycine + 0.00793966 Zn2+ + 0.267561 L-Alanine + 0.0424026 GTP + 0.323695 L-Lysine + 0.148326 L-Aspartate + 0.00793966 GSH + 0.00793966 Sulfate + 0.193398 L-Arginine + 0.0261242 CTP + 0.261005 L-Glutamine + 0.216753 L-Serine + 0.00793966 TPP + 0.00793966 Cu2+ + 0.113498 L-Methionine + 0.0282247 UTP + 0.00793966 Ca2+ + 0.0544956 L-Tryptophan + 0.176189 L-Phenylalanine + 41.257 H+ + 0.11104 L-Tyrosine + 0.056954 L-Cysteine + 0.00793966 Tetrahydrofolate + 0.00793966 Cl- + 0.34746 L-Leucine + 0.0144074 dATP + 0.00793966 Putrescine + 0.0819482 L-Histidine + 0.161028 L-Proline + 0.148326 L-Asparagine + 0.00793966 Co2+ + 0.307716 L-Valine + 0.186842 L-Threonine + 0.00793966 Calomide + 0.00793966 10-Formyltetrahydrofolate + 0.00793966 K+ + 0.00793966 Riboflavin + 0.012467 dGTP + 0.00793966 Mg + 0.00793966 Spermidine + 0.270429 L-Isoleucine + 0.00793966 5-Methyltetrahydrofolate + 0.012467 dCTP + 0.0144074 TTP + 0.00793966 Siroheme + 0.00180606 Bactoprenyl diphosphate + 0.00793966 Fe2+ + 0.00793966 fe3 + 0.00180606 tcam + 0.00793966 ACP + 0.00793966 2-Demethylmenaquinone 8 + 0.00793966 Menaquinone 8 + 0.00858713 phosphatidylethanolamine dioctadecanoyl + 0.00858713 Phosphatidylglycerol dioctadecanoyl + 0.00793966 Ubiquinone-8 + 0.00180606 Peptidoglycan polymer (n subunits) + 0.00180606 glycerol teichoic acid (n=45), linked, unsubstituted + 0.00180606 glycerol teichoic acid (n=45), linked, D-ala substituted + 0.00180606 glycerol teichoic acid (n=45), linked, glucose substituted + 0.00858713 Diisoheptadecanoylphosphatidylethanolamine + 0.00858713 Dianteisoheptadecanoylphosphatidylethanolamine + 0.00858713 Diisoheptadecanoylphosphatidylglycerol + 0.00858713 Dianteisoheptadecanoylphosphatidylglycerol + 0.00180606 Stearoyllipoteichoic acid (n=24), linked, unsubstituted + 0.00180606 Isoheptadecanoyllipoteichoic acid (n=24), linked, unsubstituted + 0.00180606 Anteisoheptadecanoyllipoteichoic acid (n=24), linked, unsubstituted + 0.00180606 Stearoyllipoteichoic acid (n=24), linked, glucose substituted + 0.00180606 Isoheptadecanoyllipoteichoic acid (n=24), linked, glucose substituted + 0.00180606 Anteisoheptadecanoyllipoteichoic acid (n=24), linked, glucose substituted + 0.00180606 Stearoyllipoteichoic acid (n=24), linked, N-acetyl-D-glucosamine + 0.00180606 Isoheptadecanoyllipoteichoic acid (n=24), linked, N-acetyl-D-glucosamine + 0.00180606 Anteisoheptadecanoyllipoteichoic acid (n=24), linked, N-acetyl-D-glucosamine + 0.00180606 Stearoyllipoteichoic acid (n=24), linked, D-alanine substituted + 0.00180606 Isoheptadecanoyllipoteichoic acid (n=24), linked, D-alanine substituted + 0.00180606 Anteisoheptadecanoyllipoteichoic acid (n=24), linked, D-alanine substituted + 0.00858713 Stearoylcardiolipin (B. subtilis) + 0.00858713 Isoheptadecanoylcardiolipin (B. subtilis) + 0.00858713 Anteisoheptadecanoylcardiolipin (B. subtilis) + Protein biosynthesis + DNA replication + RNA transcription => 45.354 H2O + 41.257 ADP + 41.2491 Phosphate + 0.184895 PPi + 0.00793966 Dimethylbenzimidazole + 0.00793966 Cobinamide + Biomass + 0.00793966 apo-ACP + 0.00722423 Peptidoglycan polymer (n-1 subunits)  (cytosol_0)

95. Peptidoglycan subunit synthesis (rxn10199_c0)
   Undecaprenyl-diphospho-N-acetylmuramoyl--N-acetylglucosamine-L-ala-D-glu-meso-2-6-diaminopimeloyl-D-ala-D-ala + Peptidoglycan polymer (n-1 subunits) <=> Bactoprenyl diphosphate + Peptidoglycan polymer (n subunits)  (cytosol_0)
   Genes: fig|1423732.4.peg.32 or fig|1423732.4.peg.2344 or fig|1423732.4.peg.478

96. Teichoic acid (unsubstituted) export (rxn10194_c0), EC 3.6.3.40
   Prenol-45n teichoic acid + Peptidoglycan polymer (n-1 subunits) => H+ + Undecaprenylphosphate + glycerol teichoic acid (n=45), linked, unsubstituted  (cytosol_0)
   Genes: unknown gene

97. Teichoic acid (D-alanine substituted) export (rxn10196_c0), EC 3.6.3.40
   Prenol-45n teichoic acid-alanine substituted + Peptidoglycan polymer (n-1 subunits) => H+ + Undecaprenylphosphate + glycerol teichoic acid (n=45), linked, D-ala substituted  (cytosol_0)
   Genes: unknown gene

98. Teichoic acid (glucose substituted) export (rxn10195_c0), EC 3.6.3.40
   Prenol-45n teichoic acid-glucose substituted + Peptidoglycan polymer (n-1 subunits) => H+ + Undecaprenylphosphate + glycerol teichoic acid (n=45), linked, glucose substituted  (cytosol_0)
   Genes: unknown gene

99. methionyl aminopeptidase (rxn12644_c0)
   H2O + ala-L-Thr-L <=> L-Alanine + L-Threonine  (cytosol_0)
   Genes: fig|1423732.4.peg.1299 or fig|1423732.4.peg.943

100. aminopeptidase (rxn12639_c0), EC 3.4.13.18
   H2O + Ala-Gln <=> L-Alanine + L-Glutamine  (cytosol_0)
   Genes: fig|1423732.4.peg.1299 or fig|1423732.4.peg.943

101. aminopeptidase (rxn12633_c0), EC 3.4.13.18
   H2O + ala-L-asp-L <=> L-Alanine + L-Aspartate  (cytosol_0)
   Genes: fig|1423732.4.peg.1299 or fig|1423732.4.peg.943

102. aminopeptidase (rxn12642_c0), EC 3.4.13.18
   H2O + Ala-His <=> L-Alanine + L-Histidine  (cytosol_0)
   Genes: fig|1423732.4.peg.1299 or fig|1423732.4.peg.943

103. methionyl aminopeptidase (rxn12636_c0)
   H2O + H+ + met-L-ala-L <=> L-Alanine + L-Methionine  (cytosol_0)
   Genes: fig|1423732.4.peg.1299 or fig|1423732.4.peg.943

104. aminopeptidase (rxn12635_c0), EC 3.4.13.18
   H2O + Gly-Met <=> Glycine + L-Methionine  (cytosol_0)
   Genes: fig|1423732.4.peg.1299 or fig|1423732.4.peg.943

105. Gly-Leu aminopeptidase (rxn12845_c0), EC 3.4.11.2
   H2O + Gly-Leu <=> Glycine + L-Leucine  (cytosol_0)
   Genes: fig|1423732.4.peg.1299 or fig|1423732.4.peg.943

106. Glycodeoxycholate amidohydrolase (rxn03094_c0), EC 3.5.1.24
   H2O + Glycodeoxycholate <=> Glycine + Deoxycholate  (cytosol_0)
   Genes: fig|1423732.4.peg.1192

107. methionyl aminopeptidase (rxn12645_c0)
   H2O + gly-asn-L <=> Glycine + L-Asparagine  (cytosol_0)
   Genes: fig|1423732.4.peg.1299 or fig|1423732.4.peg.943

108. Taurodeoxycholate amidohydrolase (rxn03095_c0), EC 3.5.1.24
   H2O + Taurodeoxycholate <=> Taurine + Deoxycholate  (cytosol_0)
   Genes: fig|1423732.4.peg.1192

109. N(alpha)-Benzyloxycarbonyl-L-leucine urethanehydrolase (rxn01854_c0), EC 3.5.1.64
   H2O + H+ + N(alpha)-Benzyloxycarbonyl-L-leucine <=> CO2 + L-Leucine + Phenylcarbinol  (cytosol_0)
   Genes: fig|1423732.4.peg.851

110. L-Histidinol:NAD+ oxidoreductase (rxn00859_c0), EC 1.1.1.23
   H2O + 2 NAD + L-Histidinol <=> 2 NADH + 3 H+ + L-Histidine  (cytosol_0)
   Genes: fig|1423732.4.peg.81

111. thiazole phosphate synthesis (rxn09310_c0)
   ATP + L-Tyrosine + L-Cysteine + 1-deoxy-D-xylulose5-phosphate => H2O + CO2 + PPi + AMP + L-Alanine + 2 H+ + 4-Methyl-5--2-phosphoethyl-thiazole + 4-Hydroxy-benzylalcohol  (cytosol_0)
   Genes: unknown gene and (fig|1423732.4.peg.374) and unknown genes

112. O-Acylcarnitine acylhydrolase (rxn06062_c0), EC 3.1.1.28
   H2O + O-Acylcarnitine <=> Carboxylic acid + H+ + Carnitine  (cytosol_0)
   Genes: fig|1423732.4.peg.2763

113. Acyl-CoA hydrolase (rxn05824_c0), EC 3.1.2.18, 3.1.2.19, 3.1.2.20
   H2O + Acyl-CoA <=> CoA + Carboxylic acid + 2 H+  (cytosol_0)
   Genes: fig|1423732.4.peg.1166

114. palmitoyl-lipoteichoic acid synthesis (n=24), linked, glucose substituted (rxn10298_c0), EC 2.4.1.52
   24 UDP-glucose + Palmitoyllipoteichoic acid (n=24), linked, unsubstituted <=> 24 UDP + Palmitoyllipoteichoic acid (n=24), linked, glucose substituted  (cytosol_0)
   Genes: fig|1423732.4.peg.1106 or fig|1423732.4.peg.1107

115. FACOAL160(ISO) (rxn05250_c0), EC 6.2.1.3
   ATP + CoA + fa6 => PPi + AMP + fa6coa  (cytosol_0)
   Genes: fig|1423732.4.peg.572

116. 14-methyl-pentadecanoyl-ACP:[acyl-carrier-protein] transferase (rxn05456_c0), EC 2.3.1.0
   CoA + 2 H+ + 14-methyl-pentadecanoyl-ACP <=> fa6coa + ACP  (cytosol_0)
   Genes: fig|1423732.4.peg.288

117. Acyl carrier protein acetyltransferase (rxn05457_c0)
   CoA + Myristoyl-ACP <=> Myristoyl-CoA + ACP  (cytosol_0)
   Genes: fig|1423732.4.peg.288

118. stearyl-ACP:[acyl-carrier-protein] transferase (rxn05459_c0), EC 2.3.1.3
   CoA + H+ + Octodecanoyl-ACP <=> strcoa + ACP  (cytosol_0)
   Genes: fig|1423732.4.peg.288

119. 13-methyl-tetra-decanoyl-ACP:[acyl-carrier-protein] transferase (rxn05453_c0), EC 2.3.1.0
   CoA + 2 H+ + 13-methyl-tetra-decanoyl-ACP <=> fa3coa + ACP  (cytosol_0)
   Genes: fig|1423732.4.peg.288

120. 2-methylbutanoyl-CoA:[acyl-carrier-protein] transferase (rxn05358_c0), EC 2.3.1.0
   2-Methylbutyryl-CoA + ACP <=> CoA + H+ + 2-methylbutyryl-ACP  (cytosol_0)
   Genes: fig|1423732.4.peg.288

121. 4-methyl-3-oxo-hexanoyl-ACP:malonyl-[acyl-carrier-protein] C-acyltransferase (decarboxylating) (rxn05359_c0), EC 2.3.1.0
   Malonyl-acyl-carrierprotein- + 2-methylbutyryl-ACP => CO2 + ACP + 4-methyl-3-oxo-hexanoyl-ACP  (cytosol_0)
   Genes: (fig|1423732.4.peg.291) and (fig|1423732.4.peg.286)

122. 2-methylpropionyl-CoA:[acyl-carrier-protein] transferase (rxn05408_c0), EC 2.3.1.0
   Isobutyryl-CoA + ACP <=> CoA + H+ + isobutyryl-ACP  (cytosol_0)
   Genes: fig|1423732.4.peg.288

123. 2-methylpropionyl-ACP:malonyl-[acyl-carrier-protein] C-acyltransferase (decarboxylating) (rxn05409_c0), EC 2.3.1.0
   Malonyl-acyl-carrierprotein- + isobutyryl-ACP => CO2 + ACP + 4-methyl-3-oxo-pentanoyl-ACP  (cytosol_0)
   Genes: (fig|1423732.4.peg.291) and (fig|1423732.4.peg.286)

124. 14-methyl-hexa-decanoyl-ACP:[acyl-carrier-protein] transferase (rxn05452_c0), EC 2.3.1.0
   CoA + 2 H+ + 14-methyl-hexa-decanoyl-ACP <=> fa12coa + ACP  (cytosol_0)
   Genes: fig|1423732.4.peg.288

125. anteisoheptadecanoyl-1-acylglycerol-3-phosphate O-acyltransferase (rxn10215_c0), EC 2.3.1.51
   fa12coa + 1-anteisoheptadecanoyl-sn-glycerol 3-phosphate => CoA + H+ + 1,2-dianteisoheptadecanoyl-sn-glycerol 3-phosphate  (cytosol_0)
   Genes: unknown gene

126. anteisoheptadecanoyl-Diacylglycerol kinase (rxn10254_c0), EC 2.7.1.107
   ATP + 1,2-Dianteisoheptadecanoyl-sn-glycerol <=> ADP + 1,2-dianteisoheptadecanoyl-sn-glycerol 3-phosphate  (cytosol_0)
   Genes: fig|1423732.4.peg.813

127. anteisoheptadecanoyl-phosphatidate cytidylyltransferase (rxn10221_c0), EC 2.7.7.41
   CTP + 1,2-dianteisoheptadecanoyl-sn-glycerol 3-phosphate <=> PPi + H+ + CDP-1,2-dianteisoheptadecanoylglycerol  (cytosol_0)
   Genes: fig|1423732.4.peg.879

128. anteisoheptadecanoyl-CDPdiacylglycerol:sn-glycerol-3-phosphate 3-phosphatidyltransferase (rxn10260_c0), EC 2.7.8.5
   Glycerol-3-phosphate + CDP-1,2-dianteisoheptadecanoylglycerol <=> CMP + Dianteisoheptadecanoylphosphatidylglycerophosphate  (cytosol_0)
   Genes: fig|1423732.4.peg.186

129. anteisoheptadecanoyl-Phosphatidylglycerophosphate phosphohydrolase (rxn10266_c0), EC 3.1.3.27
   H2O + Dianteisoheptadecanoylphosphatidylglycerophosphate => Phosphate + H+ + Dianteisoheptadecanoylphosphatidylglycerol  (cytosol_0)
   Genes: unknown gene

130. anteisoheptadecanoyl-cardiolipin synthase (rxn10338_c0)
   2 Dianteisoheptadecanoylphosphatidylglycerol => Glycerol + Anteisoheptadecanoylcardiolipin (B. subtilis)  (cytosol_0)
   Genes: unknown gene

131. anteisoheptadecanoyl-CDPdiacylglycerol-serine O-phosphatidyltransferase (rxn10227_c0), EC 2.7.8.8
   L-Serine + CDP-1,2-dianteisoheptadecanoylglycerol => CMP + 2 H+ + Dianteisoheptadecanoylphosphatidylserine  (cytosol_0)
   Genes: unknown gene

132. anteisoheptadecanoyl-phosphatidylserine decarboxylase (rxn10233_c0), EC 4.1.1.65
   2 H+ + Dianteisoheptadecanoylphosphatidylserine => CO2 + Dianteisoheptadecanoylphosphatidylethanolamine  (cytosol_0)
   Genes: unknown gene

133. anteisoheptadecanoyl-glycerol-3-phosphate O-acyltransferase (rxn10206_c0), EC 2.3.1.15
   Glycerol-3-phosphate + fa12coa => CoA + 1-anteisoheptadecanoyl-sn-glycerol 3-phosphate  (cytosol_0)
   Genes: unknown gene

134. 12-methyl-tetra-decanoyl-ACP:[acyl-carrier-protein] transferase (rxn05451_c0), EC 2.3.1.0
   CoA + 2 H+ + 12-methyl-tetra-decanoyl-ACP <=> fa4coa + ACP  (cytosol_0)
   Genes: fig|1423732.4.peg.288

135. 12-methyl-tridecanoyl-ACP:[acyl-carrier-protein] transferase (rxn05455_c0), EC 2.3.1.0
   CoA + 2 H+ + 12-methyl-tridecanoyl-ACP <=> fa1coa + ACP  (cytosol_0)
   Genes: fig|1423732.4.peg.288

136. 15-methyl-hexa-decanoyl-ACP:[acyl-carrier-protein] transferase (rxn05454_c0), EC 2.3.1.0
   CoA + 2 H+ + 15-methyl-hexa-decanoyl-ACP <=> fa11coa + ACP  (cytosol_0)
   Genes: fig|1423732.4.peg.288

137. isoheptadecanoyl-glycerol-3-phosphate O-acyltransferase (rxn10205_c0), EC 2.3.1.15
   Glycerol-3-phosphate + fa11coa => CoA + 1-isoheptadecanoyl-sn-glycerol 3-phosphate  (cytosol_0)
   Genes: unknown gene

138. isoheptadecanoyl-1-acylglycerol-3-phosphate O-acyltransferase (rxn10214_c0), EC 2.3.1.51
   fa11coa + 1-isoheptadecanoyl-sn-glycerol 3-phosphate => CoA + H+ + 1,2-diisoheptadecanoyl-sn-glycerol 3-phosphate  (cytosol_0)
   Genes: unknown gene

139. isoheptadecanoyl-Diacylglycerol kinase (rxn10253_c0), EC 2.7.1.107
   ATP + 1,2-Diisoheptadecanoyl-sn-glycerol <=> ADP + 1,2-diisoheptadecanoyl-sn-glycerol 3-phosphate  (cytosol_0)
   Genes: fig|1423732.4.peg.813

140. isoheptadecanoyl-phosphatidate cytidylyltransferase (rxn10220_c0), EC 2.7.7.41
   CTP + 1,2-diisoheptadecanoyl-sn-glycerol 3-phosphate <=> PPi + H+ + CDP-1,2-diisoheptadecanoylglycerol  (cytosol_0)
   Genes: fig|1423732.4.peg.879

141. isoheptadecanoyl-CDPdiacylglycerol:sn-glycerol-3-phosphate 3-phosphatidyltransferase (rxn10259_c0), EC 2.7.8.5
   Glycerol-3-phosphate + CDP-1,2-diisoheptadecanoylglycerol <=> CMP + Diisoheptadecanoylphosphatidylglycerophosphate  (cytosol_0)
   Genes: fig|1423732.4.peg.186

142. isoheptadecanoyl-Phosphatidylglycerophosphate phosphohydrolase (rxn10265_c0), EC 3.1.3.27
   H2O + Diisoheptadecanoylphosphatidylglycerophosphate => Phosphate + H+ + Diisoheptadecanoylphosphatidylglycerol  (cytosol_0)
   Genes: unknown gene

143. isoheptadecanoyl-cardiolipin synthase (rxn10337_c0)
   2 Diisoheptadecanoylphosphatidylglycerol => Glycerol + Isoheptadecanoylcardiolipin (B. subtilis)  (cytosol_0)
   Genes: unknown gene

144. isoheptadecanoyl-CDPdiacylglycerol-serine O-phosphatidyltransferase (rxn10226_c0), EC 2.7.8.8
   L-Serine + CDP-1,2-diisoheptadecanoylglycerol => CMP + 2 H+ + Diisoheptadecanoylphosphatidylserine  (cytosol_0)
   Genes: unknown gene

145. isoheptadecanoyl-phosphatidylserine decarboxylase (rxn10232_c0), EC 4.1.1.65
   2 H+ + Diisoheptadecanoylphosphatidylserine => CO2 + Diisoheptadecanoylphosphatidylethanolamine  (cytosol_0)
   Genes: unknown gene

146. 3-methylbutanoyl-CoA:[acyl-carrier-protein] transferase (rxn05383_c0), EC 2.3.1.0
   Isovaleryl-CoA + ACP <=> CoA + H+ + isovaleryl-ACP  (cytosol_0)
   Genes: fig|1423732.4.peg.288

147. 3-methylbutanoyl-ACP:malonyl-[acyl-carrier-protein] C-acyltransferase (decarboxylating) (rxn05384_c0), EC 2.3.1.0
   Malonyl-acyl-carrierprotein- + isovaleryl-ACP => CO2 + ACP + 5-methyl-3-oxo-hexanoyl-ACP  (cytosol_0)
   Genes: (fig|1423732.4.peg.291) and (fig|1423732.4.peg.286)

148. 5-methyl-3-oxo-hexanoyl-ACP:NADP+ oxidoreductase (rxn05385_c0), EC 1.1.1.0
   NADPH + H+ + 5-methyl-3-oxo-hexanoyl-ACP => NADP + 5-methyl-3-hydroxy-hexanoyl-ACP  (cytosol_0)
   Genes: unknown gene

149. 5-methyl-3-hydroxy-hexanoyl-ACP hydro-lyase (rxn05386_c0), EC 4.2.1.0
   5-methyl-3-hydroxy-hexanoyl-ACP => H2O + 5-methyl-trans-hex-2-enoyl-ACP  (cytosol_0)
   Genes: unknown gene

150. 5-methyl-trans-hex-2-enoyl-ACP:NADP+ oxidoreductase (A-specific) (rxn05387_c0), EC 1.3.1.0
   NADPH + H+ + 5-methyl-trans-hex-2-enoyl-ACP => NADP + 5-methyl-hexanoyl-ACP  (cytosol_0)
   Genes: unknown gene

151. 5-methyl-hexanoyl-ACP:malonyl-[acyl-carrier-protein] C-acyltransferase (decarboxylating) (rxn05388_c0), EC 2.3.1.0
   Malonyl-acyl-carrierprotein- + 5-methyl-hexanoyl-ACP => CO2 + ACP + 7-methyl-3-oxo-octanoyl-ACP  (cytosol_0)
   Genes: (fig|1423732.4.peg.291) and (fig|1423732.4.peg.286)

152. 7-methyl-3-oxo-octanoyl-ACP:NADP+ oxidoreductase (rxn05389_c0), EC 1.1.1.0
   NADPH + H+ + 7-methyl-3-oxo-octanoyl-ACP => NADP + 7-methyl-3-hydroxy-octanoyl-ACP  (cytosol_0)
   Genes: unknown gene

153. 7-methyl-3-hydroxy-octanoyl-ACP hydro-lyase (rxn05390_c0), EC 4.2.1.0
   7-methyl-3-hydroxy-octanoyl-ACP => H2O + 7-methyl-trans-oct-2-enoyl-ACP  (cytosol_0)
   Genes: unknown gene

154. 7-methyl-trans-oct-2-enoyl-ACP:NADP+ oxidoreductase (A-specific) (rxn05391_c0), EC 1.3.1.0
   NADPH + H+ + 7-methyl-trans-oct-2-enoyl-ACP => NADP + 7-methyl-octanoyl-ACP  (cytosol_0)
   Genes: unknown gene

155. 7-methyl-octanoyl-ACP:malonyl-[acyl-carrier-protein] C-acyltransferase (decarboxylating) (rxn05392_c0), EC 2.3.1.0
   Malonyl-acyl-carrierprotein- + 7-methyl-octanoyl-ACP => CO2 + ACP + 9-methyl-3-oxo-decanoyl-ACP  (cytosol_0)
   Genes: (fig|1423732.4.peg.286) and (fig|1423732.4.peg.291)

156. 9-methyl-3-oxo-decanoyl-ACP:NADP+ oxidoreductase (rxn05393_c0), EC 1.1.1.0
   NADPH + H+ + 9-methyl-3-oxo-decanoyl-ACP => NADP + 9-methyl-3-hydroxy-decanoyl-ACP  (cytosol_0)
   Genes: unknown gene

157. 9-methyl-3-hydroxy-decanoyl-ACP hydro-lyase (rxn05394_c0), EC 4.2.1.0
   9-methyl-3-hydroxy-decanoyl-ACP => H2O + 9-methyl-trans-dec-2-enoyl-ACP  (cytosol_0)
   Genes: unknown gene

158. 9-methyl-trans-dec-2-enoyl-ACP:NAD+ oxidoreductase (A-specific) (rxn05441_c0), EC 1.3.1.0
   NADH + H+ + 9-methyl-trans-dec-2-enoyl-ACP => NAD + 9-methyl-decanoyl-ACP  (cytosol_0)
   Genes: unknown gene

159. 9-methyl-decanoyl-ACP:malonyl-[acyl-carrier-protein] C-acyltransferase (decarboxylating) (rxn05396_c0), EC 2.3.1.0
   Malonyl-acyl-carrierprotein- + 9-methyl-decanoyl-ACP => CO2 + ACP + 11-methyl-3-oxo-dodecanoyl-ACP  (cytosol_0)
   Genes: (fig|1423732.4.peg.286) and (fig|1423732.4.peg.291)

160. 11-methyl-3-oxo-dodecanoyl-ACP:NADP+ oxidoreductase (rxn05397_c0), EC 1.1.1.0
   NADPH + H+ + 11-methyl-3-oxo-dodecanoyl-ACP => NADP + 11-methyl-3-hydroxy-dodecanoyl-ACP  (cytosol_0)
   Genes: unknown gene

161. 11-methyl-3-hydroxy-dodecanoyl-ACP hydro-lyase (rxn05398_c0), EC 4.2.1.0
   11-methyl-3-hydroxy-dodecanoyl-ACP => H2O + 11-methyl-trans-dodec-2-enoyl-ACP  (cytosol_0)
   Genes: unknown gene

162. 11-methyl-trans-dodec-2-enoyl-ACP:NAD+ oxidoreductase (A-specific) (rxn05442_c0), EC 1.3.1.0
   NADH + H+ + 11-methyl-trans-dodec-2-enoyl-ACP => NAD + 11-methyl-dodecanoyl-ACP  (cytosol_0)
   Genes: unknown gene

163. 11-methyl-dodecanoyl-ACP:malonyl-[acyl-carrier-protein] C-acyltransferase (decarboxylating) (rxn05400_c0), EC 2.3.1.0
   Malonyl-acyl-carrierprotein- + 11-methyl-dodecanoyl-ACP => CO2 + ACP + 13-methyl-3-oxo-tetra-decanoyl-ACP  (cytosol_0)
   Genes: (fig|1423732.4.peg.291) and (fig|1423732.4.peg.286)

164. 13-methyl-3-oxo-tetra-decanoyl-ACP:NADP+ oxidoreductase (rxn05401_c0), EC 1.1.1.0
   NADPH + H+ + 13-methyl-3-oxo-tetra-decanoyl-ACP => NADP + 13-methyl-3-hydroxy-tetra-decanoyl-ACP  (cytosol_0)
   Genes: unknown gene

165. 13-methyl-3-hydroxy-tetra-decanoyl-ACP hydro-lyase (rxn05402_c0), EC 4.2.1.0
   13-methyl-3-hydroxy-tetra-decanoyl-ACP => H2O + 13-methyl-trans-tetra-dec-2-enoyl-ACP  (cytosol_0)
   Genes: unknown gene

166. 13-methyl-trans-tetra-dec-2-enoyl-ACP:NAD+ oxidoreductase (A-specific) (rxn05443_c0), EC 1.3.1.0
   NADH + H+ + 13-methyl-trans-tetra-dec-2-enoyl-ACP => NAD + 13-methyl-tetra-decanoyl-ACP  (cytosol_0)
   Genes: unknown gene

167. 13-methyl-tetra-decanoyl-ACP:malonyl-[acyl-carrier-protein] C-acyltransferase (decarboxylating) (rxn05404_c0), EC 2.3.1.0
   Malonyl-acyl-carrierprotein- + 13-methyl-tetra-decanoyl-ACP => CO2 + ACP + 15-methyl-3-oxo-hexa-decanoyl-ACP  (cytosol_0)
   Genes: (fig|1423732.4.peg.286) and (fig|1423732.4.peg.291)

168. 15-methyl-3-oxo-hexa-decanoyl-ACP:NADP+ oxidoreductase (rxn05405_c0), EC 1.1.1.0
   NADPH + H+ + 15-methyl-3-oxo-hexa-decanoyl-ACP => NADP + 15-methyl-3-hydroxy-hexa-decanoyl-ACP  (cytosol_0)
   Genes: unknown gene

169. 15-methyl-3-hydroxy-hexa-decanoyl-ACP hydro-lyase (rxn05406_c0), EC 4.2.1.0
   15-methyl-3-hydroxy-hexa-decanoyl-ACP => H2O + 15-methyl-trans-hexa-dec-2-enoyl-ACP  (cytosol_0)
   Genes: unknown gene

170. 15-methyl-trans-hexa-dec-2-enoyl-ACP:NADP+ oxidoreductase (A-specific) (rxn05407_c0), EC 1.3.1.0
   NADPH + H+ + 15-methyl-trans-hexa-dec-2-enoyl-ACP => NADP + 15-methyl-hexa-decanoyl-ACP  (cytosol_0)
   Genes: unknown gene

171. 4-methyl-3-oxo-hexanoyl-ACP:NADP+ oxidoreductase (rxn05360_c0), EC 1.1.1.0
   NADPH + H+ + 4-methyl-3-oxo-hexanoyl-ACP => NADP + 4-methyl-3-hydroxy-hexanoyl-ACP  (cytosol_0)
   Genes: unknown gene

172. 4-methyl-3-hydroxy-hexanoyl-ACP hydro-lyase (rxn05361_c0), EC 4.2.1.0
   4-methyl-3-hydroxy-hexanoyl-ACP => H2O + 4-methyl-trans-hex-2-enoyl-ACP  (cytosol_0)
   Genes: unknown gene

173. 4-methyl-trans-hex-2-enoyl-ACP:NADP+ oxidoreductase (A-specific) (rxn05362_c0), EC 1.3.1.0
   NADPH + H+ + 4-methyl-trans-hex-2-enoyl-ACP => NADP + 4-methyl-hexanoyl-ACP  (cytosol_0)
   Genes: unknown gene

174. 4-methyl-hexanoyl-ACP:malonyl-[acyl-carrier-protein] C-acyltransferase (decarboxylating) (rxn05363_c0), EC 2.3.1.0
   Malonyl-acyl-carrierprotein- + 4-methyl-hexanoyl-ACP => CO2 + ACP + 6-methyl-3-oxo-octanoyl-ACP  (cytosol_0)
   Genes: (fig|1423732.4.peg.291) and (fig|1423732.4.peg.286)

175. 6-methyl-3-oxo-octanoyl-ACP:NADP+ oxidoreductase (rxn05364_c0), EC 1.1.1.0
   NADPH + H+ + 6-methyl-3-oxo-octanoyl-ACP => NADP + 6-methyl-3-hydroxy-octanoyl-ACP  (cytosol_0)
   Genes: unknown gene

176. 6-methyl-3-hydroxy-octanoyl-ACP hydro-lyase (rxn05365_c0), EC 4.2.1.0
   6-methyl-3-hydroxy-octanoyl-ACP => H2O + 6-methyl-trans-oct-2-enoyl-ACP  (cytosol_0)
   Genes: unknown gene

177. 6-methyl-trans-oct-2-enoyl-ACP:NAD+ oxidoreductase (A-specific) (rxn05434_c0), EC 1.3.1.0
   NADH + H+ + 6-methyl-trans-oct-2-enoyl-ACP => NAD + 6-methyl-octanoyl-ACP  (cytosol_0)
   Genes: unknown gene

178. 6-methyl-octanoyl-ACP:malonyl-[acyl-carrier-protein] C-acyltransferase (decarboxylating) (rxn05367_c0), EC 2.3.1.0
   Malonyl-acyl-carrierprotein- + 6-methyl-octanoyl-ACP => CO2 + ACP + 8-methyl-3-oxo-decanoyl-ACP  (cytosol_0)
   Genes: (fig|1423732.4.peg.286) and (fig|1423732.4.peg.291)

179. 8-methyl-3-oxo-decanoyl-ACP:NADP+ oxidoreductase (rxn05368_c0), EC 1.1.1.0
   NADPH + H+ + 8-methyl-3-oxo-decanoyl-ACP => NADP + 8-methyl-3-hydroxy-decanoyl-ACP  (cytosol_0)
   Genes: unknown gene

180. 8-methyl-3-hydroxy-decanoyl-ACP hydro-lyase (rxn05369_c0), EC 4.2.1.0
   8-methyl-3-hydroxy-decanoyl-ACP => H2O + 8-methyl-trans-dec-2-enoyl-ACP  (cytosol_0)
   Genes: unknown gene

181. 8-methyl-trans-dec-2-enoyl-ACP:NAD+ oxidoreductase (A-specific) (rxn05435_c0), EC 1.3.1.0
   NADH + H+ + 8-methyl-trans-dec-2-enoyl-ACP => NAD + 8-methyl-decanoyl-ACP  (cytosol_0)
   Genes: unknown gene

182. 8-methyl-decanoyl-ACP:malonyl-[acyl-carrier-protein] C-acyltransferase (decarboxylating) (rxn05371_c0), EC 2.3.1.0
   Malonyl-acyl-carrierprotein- + 8-methyl-decanoyl-ACP => CO2 + ACP + 10-methyl-3-oxo-dodecanoyl-ACP  (cytosol_0)
   Genes: (fig|1423732.4.peg.291) and (fig|1423732.4.peg.286)

183. 10-methyl-3-oxo-dodecanoyl-ACP:NADP+ oxidoreductase (rxn05372_c0), EC 1.1.1.0
   NADPH + H+ + 10-methyl-3-oxo-dodecanoyl-ACP => NADP + 10-methyl-3-hydroxy-dodecanoyl-ACP  (cytosol_0)
   Genes: unknown gene

184. 10-methyl-3-hydroxy-dodecanoyl-ACP hydro-lyase (rxn05373_c0), EC 4.2.1.0
   10-methyl-3-hydroxy-dodecanoyl-ACP => H2O + 10-methyl-trans-dodec-2-enoyl-ACP  (cytosol_0)
   Genes: unknown gene

185. 10-methyl-trans-dodec-2-enoyl-ACP:NADP+ oxidoreductase (A-specific) (rxn05374_c0), EC 1.3.1.0
   NADPH + H+ + 10-methyl-trans-dodec-2-enoyl-ACP => NADP + 10-methyl-dodecanoyl-ACP  (cytosol_0)
   Genes: unknown gene

186. 10-methyl-dodecanoyl-ACP:malonyl-[acyl-carrier-protein] C-acyltransferase (decarboxylating) (rxn05375_c0), EC 2.3.1.0
   Malonyl-acyl-carrierprotein- + 10-methyl-dodecanoyl-ACP => CO2 + ACP + 12-methyl-3-oxo-tetra-decanoyl-ACP  (cytosol_0)
   Genes: (fig|1423732.4.peg.291) and (fig|1423732.4.peg.286)

187. 12-methyl-3-oxo-tetra-decanoyl-ACP:NADP+ oxidoreductase (rxn05376_c0), EC 1.1.1.0
   NADPH + H+ + 12-methyl-3-oxo-tetra-decanoyl-ACP => NADP + 12-methyl-3-hydroxy-tetra-decanoyl-ACP  (cytosol_0)
   Genes: unknown gene

188. 12-methyl-3-hydroxy-tetra-decanoyl-ACP hydro-lyase (rxn05377_c0), EC 4.2.1.0
   12-methyl-3-hydroxy-tetra-decanoyl-ACP => H2O + 12-methyl-trans-tetra-dec-2-enoyl-ACP  (cytosol_0)
   Genes: unknown gene

189. 12-methyl-trans-tetra-dec-2-enoyl-ACP:NAD+ oxidoreductase (A-specific) (rxn05437_c0), EC 1.3.1.0
   NADH + H+ + 12-methyl-trans-tetra-dec-2-enoyl-ACP => NAD + 12-methyl-tetra-decanoyl-ACP  (cytosol_0)
   Genes: unknown gene

190. 12-methyl-tetra-decanoyl-ACP:malonyl-[acyl-carrier-protein] C-acyltransferase (decarboxylating) (rxn05379_c0), EC 2.3.1.0
   Malonyl-acyl-carrierprotein- + 12-methyl-tetra-decanoyl-ACP => CO2 + ACP + 14-methyl-3-oxo-hexa-decanoyl-ACP  (cytosol_0)
   Genes: (fig|1423732.4.peg.286) and (fig|1423732.4.peg.291)

191. 14-methyl-3-oxo-hexa-decanoyl-ACP:NADP+ oxidoreductase (rxn05380_c0), EC 1.1.1.0
   NADPH + H+ + 14-methyl-3-oxo-hexa-decanoyl-ACP => NADP + 14-methyl-3-hydroxy-hexa-decanoyl-ACP  (cytosol_0)
   Genes: unknown gene

192. 14-methyl-3-hydroxy-hexa-decanoyl-ACP hydro-lyase (rxn05381_c0), EC 4.2.1.0
   14-methyl-3-hydroxy-hexa-decanoyl-ACP => H2O + 14-methyl-trans-hexa-dec-2-enoyl-ACP  (cytosol_0)
   Genes: unknown gene

193. 14-methyl-trans-hexa-dec-2-enoyl-ACP:NADP+ oxidoreductase (A-specific) (rxn05382_c0), EC 1.3.1.0
   NADPH + H+ + 14-methyl-trans-hexa-dec-2-enoyl-ACP => NADP + 14-methyl-hexa-decanoyl-ACP  (cytosol_0)
   Genes: unknown gene

194. DNA replication (rxn13783_c0)
   => DNA replication  (cytosol_0)
   Genes: (fig|1423732.4.peg.519) and (fig|1423732.4.peg.135) and unknown genes and (fig|1423732.4.peg.906) and (fig|1423732.4.peg.926) and (fig|1423732.4.peg.2227) and (fig|1423732.4.peg.520) and (fig|1423732.4.peg.115) and unknown gene and (fig|1423732.4.peg.524) and unknown gene and (fig|1423732.4.peg.2747) and unknown gene and (fig|1423732.4.peg.1408) and (fig|1423732.4.peg.1400) and (fig|1423732.4.peg.146) and unknown gene and (fig|1423732.4.peg.525) and (fig|1423732.4.peg.1137 or fig|1423732.4.peg.2652 or fig|1423732.4.peg.2366) and (fig|1423732.4.peg.153) and (fig|1423732.4.peg.145) and (fig|1423732.4.peg.515 or fig|1423732.4.peg.517)

195. ATP:guanidinoethyyl-methyl-phosphate phosphotransferase (rxn03046_c0), EC 2.7.3.7
   ATP + Guanidinoethyl methyl phosphate <=> ADP + H+ + N'-Phosphoguanidinoethyl methyl phosphate  (cytosol_0)
   Genes: fig|1423732.4.peg.2072

196. ATP:D-ribose-5-phosphate 1-phosphotransferase (rxn00771_c0), EC 2.7.1.18
   ATP + H+ + ribose-5-phosphate <=> ADP + Ribose 1,5-bisphosphate  (cytosol_0)
   Genes: fig|1423732.4.peg.652

197. isopentadecanoyl-lipoteichoic acid synthesis (n=24), linked, glucose substituted (rxn10304_c0), EC 2.4.1.52
   24 UDP-glucose + Isopentadecanoyllipoteichoic acid (n=24), linked, unsubstituted <=> 24 UDP + Isopentadecanoyllipoteichoic acid (n=24), linked, glucose substituted  (cytosol_0)
   Genes: fig|1423732.4.peg.1107 or fig|1423732.4.peg.1106

198. rxn03463 (rxn03463_c0), EC 2.4.99.8
   CMP-N-acetylneuraminate + GT1a <=> CMP + H+ + GQ1  (cytosol_0)
   Genes: fig|1423732.4.peg.936

199. ATP:nucleoside-phosphate phosphotransferase (rxn05814_c0), EC 2.7.4.4
   ATP + Nucleoside phosphate <=> ADP + NDP  (cytosol_0)
   Genes: fig|1423732.4.peg.929

200. myristoyl-lipoteichoic acid synthesis (n=24), unlinked, D-alanine substituted (rxn10317_c0)
   24 ATP + 24 D-Alanine + Myristoyllipoteichoic acid (n=24), linked, unsubstituted => 24 PPi + 24 AMP + 50 H+ + Myristoyllipoteichoic acid (n=24), linked, D-alanine substituted  (cytosol_0)
   Genes: fig|1423732.4.peg.464

201. diacylglycerol kinase (n-C14:1) (rxn08296_c0), EC 2.7.1.107
   ATP + 1,2-Diacyl-sn-glycerol ditetradec-7-enoyl <=> ADP + 1,2-ditetradec-7-enoyl-sn-glycerol 3-phosphate  (cytosol_0)
   Genes: fig|1423732.4.peg.813

202. CDP-diacylglycerol synthetase (n-C14:1) (rxn08308_c0), EC 2.7.7.41
   CTP + 1,2-ditetradec-7-enoyl-sn-glycerol 3-phosphate <=> PPi + H+ + CDP-1,2-ditetradec-7-enoylglycerol  (cytosol_0)
   Genes: fig|1423732.4.peg.879

203. Phosphatidylglycerol synthase (n-C14:1) (rxn09110_c0), EC 2.7.8.5
   Glycerol-3-phosphate + CDP-1,2-ditetradec-7-enoylglycerol <=> CMP + Phosphatidylglycerophosphate ditetradec-7-enoyl  (cytosol_0)
   Genes: fig|1423732.4.peg.186

204. O3 acetyl L serine thiosulfate 2 amino 2 carboxyethyltransferase reducing L cysteine forming (rxn05733_c0), EC 2.5.1.47, 2.5.1.49
   H2S2O3 + O-Acetyl-L-serine + trdrd => Acetate + H+ + Sulfite + L-Cysteine + trdox  (cytosol_0)
   Genes: fig|1423732.4.peg.676

205. citrate oxaloacetate lyase forming acetate from the pro S carboxymethyl group of citrate (rxn00265_c0), EC 4.1.3.6
   Citrate <=> Acetate + Oxaloacetate  (cytosol_0)
   Genes: fig|1423732.4.peg.1515 or fig|1423732.4.peg.1514 or fig|1423732.4.peg.1516

206. Glycerophosphodiester phosphodiesterase (Glycerophosphoglycerol) (rxn08669_c0), EC 3.1.4.46
   H2O + Glycerophosphoglycerol => H+ + Glycerol-3-phosphate + Glycerol  (cytosol_0)
   Genes: fig|1423732.4.peg.2337 or fig|1423732.4.peg.482 or fig|1423732.4.peg.2562

207. isopentadecanoyl-CDPdiacylglycerol:sn-glycerol-3-phosphate 3-phosphatidyltransferase (rxn10262_c0), EC 2.7.8.5
   Glycerol-3-phosphate + CDP-1,2-diisopentadecanoylglycerol <=> CMP + Diisopentadecanoylphosphatidylglycerophosphate  (cytosol_0)
   Genes: fig|1423732.4.peg.186

208. anteisopentadecanoyl-CDPdiacylglycerol:sn-glycerol-3-phosphate 3-phosphatidyltransferase (rxn10263_c0), EC 2.7.8.5
   Glycerol-3-phosphate + CDP-1,2-dianteisopentadecanoylglycerol <=> CMP + Dianteisopentadecanoylphosphatidylglycerophosphate  (cytosol_0)
   Genes: fig|1423732.4.peg.186

209. Phosphatidylglycerol synthase (n-C16:0) (rxn09111_c0), EC 2.7.8.5
   Glycerol-3-phosphate + CDP-1,2-dihexadecanoylglycerol <=> CMP + Phosphatidylglycerophosphate dihexadecanoyl  (cytosol_0)
   Genes: fig|1423732.4.peg.186

210. Phosphatidylglycerol synthase (n-C18:1) (rxn09114_c0), EC 2.7.8.5
   Glycerol-3-phosphate + CDP-1,2-dioctadec-11-enoylglycerol <=> CMP + Phosphatidylglycerophosphate dioctadec-11-enoyl  (cytosol_0)
   Genes: fig|1423732.4.peg.186

211. isohexadecanoyl-CDPdiacylglycerol:sn-glycerol-3-phosphate 3-phosphatidyltransferase (rxn10264_c0), EC 2.7.8.5
   Glycerol-3-phosphate + CDP-1,2-diisohexadecanoylglycerol <=> CMP + Diisohexadecanoylphosphatidylglycerophosphate  (cytosol_0)
   Genes: fig|1423732.4.peg.186